A KEGG organism pathway
Organism: Pseudomonas putida S16 (Prokaryotes > Bacteria > other Gammaproteobacteria > Pseudomonas)
The steps and any description are KEGG's general ones. This genome's genes are matched to them by orthology.

## Reactions
- Naphthalene => cis-1,2-Dihydronaphthalene-1,2-diol. Naphthalene + Oxygen + NADH + H+ <=> cis-1,2-Dihydronaphthalene-1,2-diol + NAD+ (R02968, EC 1.14.12.12). Catalysed by naphthalene 1,2-dioxygenase ferredoxin component: PPS_2607.
- Salicylate => 2,5-Dihydroxybenzoate. Salicylate + NADH + Oxygen + H+ <=> 2,5-Dihydroxybenzoate + NAD+ + H2O (R07709, EC 1.14.13.172). Catalysed by naphthalene 1,2-dioxygenase ferredoxin component: PPS_2607.
- Salicylate => 2,5-Dihydroxybenzoate. Salicylate + NADPH + Oxygen + H+ <=> 2,5-Dihydroxybenzoate + NADP+ + H2O (R07710, EC 1.14.13.172). Catalysed by naphthalene 1,2-dioxygenase ferredoxin component: PPS_2607.
- 1-Methylnaphthalene => cis-1,2-Dihydroxy-1,2-dihydro-8-methylnaphthalene. 1-Methylnaphthalene + Oxygen + NADH + H+ <=> cis-1,2-Dihydroxy-1,2-dihydro-8-methylnaphthalene + NAD+ (R06909, EC 1.14.12.12). Catalysed by naphthalene 1,2-dioxygenase ferredoxin component: PPS_2607.
- 1-Hydroxymethylnaphthalene => 1-Naphthaldehyde. 1-Hydroxymethylnaphthalene + NAD+ <=> 1-Naphthaldehyde + NADH + H+ (R06917, EC 1.1.1.1). Catalysed by S-(hydroxymethyl)glutathione dehydrogenase / alcohol dehydrogenase: PPS_0763, PPS_1210; alcohol dehydrogenase, propanol-preferring: PPS_3321.
- (2-Naphthyl)methanol => 2-Naphthaldehyde. (2-Naphthyl)methanol + NAD+ <=> 2-Naphthaldehyde + NADH + H+ (R06927, EC 1.1.1.1). Catalysed by S-(hydroxymethyl)glutathione dehydrogenase / alcohol dehydrogenase: PPS_0763, PPS_1210; alcohol dehydrogenase, propanol-preferring: PPS_3321.
- (2-Naphthyl)methanol => cis-1,2-Dihydroxy-1,2-dihydro-7-hydroxymethylnaphthalene. (2-Naphthyl)methanol + Oxygen + NADH + H+ <=> cis-1,2-Dihydroxy-1,2-dihydro-7-hydroxymethylnaphthalene + NAD+ (R06930, EC 1.14.12.12). Catalysed by naphthalene 1,2-dioxygenase ferredoxin component: PPS_2607.
- 2-Methylnaphthalene => cis-1,2-Dihydroxy-1,2-dihydro-7-methylnaphthalene. 2-Methylnaphthalene + Oxygen + NADH + H+ <=> cis-1,2-Dihydroxy-1,2-dihydro-7-methylnaphthalene + NAD+ (R06937, EC 1.14.12.12). Catalysed by naphthalene 1,2-dioxygenase ferredoxin component: PPS_2607.

Name of this pathway: Naphthalene degradation - Pseudomonas putida S16
KEGG pathway ppt00626
Class: Metabolism > Xenobiotics biodegradation and metabolism
